A KEGG organism pathway
Organism: Moraxella catarrhalis BBH18 (Prokaryotes > Bacteria > other Gammaproteobacteria > Moraxella)
Genes are placed on KEGG's reference pathway by orthology. The organism may not use every step.

Reaction sequence 1:
1. UDP => dUDP. dUDP + Thioredoxin disulfide + H2O <=> Thioredoxin + UDP (R02018, EC 1.17.4.1). Catalysed by ribonucleoside-diphosphate reductase alpha chain: nrdA (MCR_0846); ribonucleoside-diphosphate reductase beta chain: nrdF (MCR_0898).
2. dUDP <=> dUTP. ATP + dUDP <=> ADP + dUTP (R02331, EC 2.7.4.6). Catalysed by nucleoside-diphosphate kinase: ndk (MCR_0831).
3. dUTP => dUMP. dUTP + H2O <=> dUMP + Diphosphate (R02100, EC 3.6.1.23). Catalysed by dUTP diphosphatase: dut (MCR_1268).
4. dUMP => dTMP. dUMP + 5,10-Methylenetetrahydrofolate <=> Dihydrofolate + dTMP (R02101, EC 2.1.1.45). Catalysed by thymidylate synthase: thyA (MCR_1491).
5. dTMP => dTDP. ATP + dTMP <=> ADP + dTDP (R02094, EC 2.7.4.9). Catalysed by dTMP kinase: tmk (MCR_0237).
6. dTDP <=> dTTP. ATP + dTDP <=> ADP + dTTP (R02093, EC 2.7.4.6). Catalysed by nucleoside-diphosphate kinase: ndk.

Reaction sequence 2:
1. UMP <=> UDP. ATP + UMP <=> ADP + UDP (R00158, EC 2.7.4.22). Catalysed by uridylate kinase: pyrH (MCR_0539).
2. UDP <=> UTP. ATP + UDP <=> ADP + UTP (R00156, EC 2.7.4.6). Catalysed by nucleoside-diphosphate kinase: ndk.
3. UTP => CTP. ATP + UTP + Ammonia <=> ADP + Orthophosphate + CTP (R00571, EC 6.3.4.2). Catalysed by CTP synthase: pyrG (MCR_1319). Alternatively: ATP + UTP + L-Glutamine + H2O <=> ADP + Orthophosphate + CTP + L-Glutamate (R00573, EC 6.3.4.2). Catalysed by CTP synthase: pyrG.
4. CTP <=> CDP. ATP + CDP <=> ADP + CTP (R00570, EC 2.7.4.6). Catalysed by nucleoside-diphosphate kinase: ndk.

Reaction sequence 3:
1. ADP => dADP. dADP + Thioredoxin disulfide + H2O <=> Thioredoxin + ADP (R02017, EC 1.17.4.1). Catalysed by ribonucleoside-diphosphate reductase alpha chain: nrdA; ribonucleoside-diphosphate reductase beta chain: nrdF.
2. dADP => dATP. ATP + dADP <=> ADP + dATP (R01137, EC 2.7.4.6). Catalysed by nucleoside-diphosphate kinase: ndk.
3. New starting compound: GDP => dGDP. dGDP + Thioredoxin disulfide + H2O <=> GDP + Thioredoxin (R02019, EC 1.17.4.1). Catalysed by ribonucleoside-diphosphate reductase alpha chain: nrdA; ribonucleoside-diphosphate reductase beta chain: nrdF.
4. dGDP => dGTP. ATP + dGDP <=> ADP + dGTP (R01857, EC 2.7.4.6). Catalysed by nucleoside-diphosphate kinase: ndk.
5. New starting compound: CDP => dCDP. dCDP + Thioredoxin disulfide + H2O <=> Thioredoxin + CDP (R02024, EC 1.17.4.1). Catalysed by ribonucleoside-diphosphate reductase alpha chain: nrdA; ribonucleoside-diphosphate reductase beta chain: nrdF.
6. dCDP <=> dCTP. ATP + dCDP <=> ADP + dCTP (R02326, EC 2.7.4.6). Catalysed by nucleoside-diphosphate kinase: ndk.
7. New starting compound: UDP => dUDP. Reaction R02018 (nrdA, nrdF), as in step 1 of reaction sequence 1.
8. dUDP <=> dUTP. Reaction R02331 (ndk), as in step 2 of reaction sequence 1.

Reaction sequence 4:
1. L-Glutamine => Carbamoyl phosphate. 2 ATP + L-Glutamine + HCO3- + H2O <=> 2 ADP + Orthophosphate + L-Glutamate + Carbamoyl phosphate (R00575, EC 6.3.5.5). Catalysed by carbamoyl-phosphate synthase large subunit: carB (MCR_1119); carbamoyl-phosphate synthase small subunit: carA (MCR_1126).
2. Carbamoyl phosphate => N-Carbamoyl-L-aspartate. Carbamoyl phosphate + L-Aspartate <=> Orthophosphate + N-Carbamoyl-L-aspartate (R01397, EC 2.1.3.2). Catalysed by aspartate carbamoyltransferase catalytic subunit: pyrB (MCR_0404).
3. N-Carbamoyl-L-aspartate <=> (S)-Dihydroorotate. (S)-Dihydroorotate + H2O <=> N-Carbamoyl-L-aspartate (R01993, EC 3.5.2.3). Catalysed by dihydroorotase: MCR_0406, pyrC (MCR_1331).
4. (S)-Dihydroorotate <=> Orotate. (S)-Dihydroorotate + Quinone <=> Orotate + Hydroquinone (R01868, EC 1.3.5.2). Catalysed by dihydroorotate dehydrogenase: pyrD (MCR_0923).
5. Orotate + 5-Phospho-alpha-D-ribose 1-diphosphate <=> Orotidine 5'-phosphate. Orotidine 5'-phosphate + Diphosphate <=> Orotate + 5-Phospho-alpha-D-ribose 1-diphosphate (R01870, EC 2.4.2.10). Catalysed by orotate phosphoribosyltransferase: pyrE (MCR_0278).
6. Orotidine 5'-phosphate => UMP. Orotidine 5'-phosphate <=> UMP + CO2 (R00965, EC 4.1.1.23). Catalysed by orotidine-5'-phosphate decarboxylase: pyrF (MCR_0871).

Further reactions:
Uracil => (Z)-3-Ureidoacrylate peracid. Uracil + Reduced FMN + Oxygen <=> (Z)-3-Ureidoacrylate peracid + FMN (R09936, EC 1.14.99.46). Catalysed by flavin reductase: MCR_1466.
Uracil => UMP. UMP + Diphosphate <=> Uracil + 5-Phospho-alpha-D-ribose 1-diphosphate (R00966, EC 2.4.2.9). Catalysed by uracil phosphoribosyltransferase: upp (MCR_1718).
UMP => Uridine. UMP + H2O <=> Uridine + Orthophosphate (R00963, EC 3.1.3.5). Catalysed by 5'-nucleotidase: MCR_0316.
dUMP => dUDP. ATP + dUMP <=> ADP + dUDP (R02098, EC 2.7.4.9). Catalysed by dTMP kinase: tmk.
dUMP => Deoxyuridine. dUMP + H2O <=> Deoxyuridine + Orthophosphate (R02102, EC 3.1.3.5). Catalysed by 5'-nucleotidase: MCR_0316.
dTMP => Thymidine. dTMP + H2O <=> Thymidine + Orthophosphate (R01569, EC 3.1.3.5). Catalysed by 5'-nucleotidase: MCR_0316.
dTTP => dTMP. dTTP + H2O <=> dTMP + Diphosphate (R11323, EC 3.6.1.9, 3.6.1.-). Catalysed by nucleoside triphosphate diphosphatase: mazG (MCR_1838); nucleoside triphosphate pyrophosphatase: maf (MCR_1588).
UTP => UMP. UTP + H2O <=> UMP + Diphosphate (R00662, EC 3.6.1.9, 3.6.1.-). Catalysed by nucleoside triphosphate diphosphatase: mazG; nucleoside triphosphate pyrophosphatase: maf.
CTP => CMP. CTP + H2O <=> CMP + Diphosphate (R00515, EC 3.6.1.9, 3.6.1.-). Catalysed by nucleoside triphosphate diphosphatase: mazG; nucleoside triphosphate pyrophosphatase: maf.
CMP => Cytidine. CMP + H2O <=> Cytidine + Orthophosphate (R00511, EC 3.1.3.5). Catalysed by 5'-nucleotidase: MCR_0316.
CMP <=> CDP. ATP + CMP <=> ADP + CDP (R00512, EC 2.7.4.25). Catalysed by CMP/dCMP kinase: cmk (MCR_0867).
dCMP => Deoxycytidine. dCMP + H2O <=> Deoxycytidine + Orthophosphate (R01664, EC 3.1.3.5). Catalysed by 5'-nucleotidase: MCR_0316.
dCMP <=> dCDP. ATP + dCMP <=> ADP + dCDP (R01665, EC 2.7.4.25). Catalysed by CMP/dCMP kinase: cmk.
2'-Deoxy-5-hydroxymethylcytidine-5'-diphosphate => 2'-Deoxy-5-hydroxymethylcytidine-5'-triphosphate. 2'-Deoxy-5-hydroxymethylcytidine-5'-diphosphate + ATP <=> 2'-Deoxy-5-hydroxymethylcytidine-5'-triphosphate + ADP (R00139, EC 2.7.4.6). Catalysed by nucleoside-diphosphate kinase: ndk.
dCTP => dUTP. dCTP + H2O <=> dUTP + Ammonia (R02325, EC 3.5.4.13). Catalysed by dCTP deaminase: dcd (MCR_1253).

The pathway described above: Pyrimidine metabolism - Moraxella catarrhalis BBH18
KEGG pathway mct00240
Class: Metabolism > Nucleotide metabolism

Modules complete in this genome:
Pyrimidine ribonucleotide biosynthesis, UMP => UDP/UTP,CDP/CTP (M00052)
Deoxyribonucleotide biosynthesis, ADP/GDP/CDP/UDP => dATP/dGTP/dCTP/dUTP (M00053)
Pyrimidine deoxyribonucleotide biosynthesis, UDP => dTTP (M00938)
